Murein Recycling in an organism or community that the file does not name
Subsystem of SRR9206269.asm1 (Gibbons-Lab/2021_microbiome_course_data), a genome-scale metabolic model of an organism or community that the file does not name. It holds 23 reactions and 10 genes.
The model file names no subsystems; reactions are grouped by the subsystem or pathway that their identifiers have in BiGG, VMH, KEGG or MetaCyc, so a group may be only a fragment of its pathway.

reaction | equation | compartment | EC | gene rule | PMID
L-alanyl-gamma-L-glutamate peptidase | L-alanine-L-glutamate + H2O → L-Alanine + L-Glutamate | cytosol | 3.4.13.18 | k141_73_13 | -
Murein D,D-endopeptidase (murein3px4p) (periplasm) | H2O + Two disacharide linked murein units, tripeptide crosslinked tetrapeptide (A2pm->D-ala) (middle of chain) → Two linked disacharide tetrapeptide and tripeptide murein units (uncrosslinked, middle of chain) | periplasm | - | k141_3_44 | -
Murein lytic transglycosylase (murein4p3p) (periplasm) | Two linked disacharide tetrapeptide and tripeptide murein units (uncrosslinked, middle of chain) → N-Acetyl-D-glucosamine(anhydrous)N-Acetylmuramyl-tripeptide + N-Acetyl-D-glucosamine(anhydrous)N-Acetylmuramyl-tetrapeptide | periplasm | - | k141_45_177 | -
N-Acetyl-D-glucosamine(anhydrous)N-Acetylmuramyl-tripeptide amidase (periplasm) | N-Acetyl-D-glucosamine(anhydrous)N-Acetylmuramyl-tripeptide + H2O → L-alanine-D-glutamate-meso-2,6-diaminoheptanedioate + N-Acetyl-D-glucosamine(anhydrous)N-Acetylmuramic acid | periplasm | - | k141_4_37 | -
Tripeptide (LalaDgluMdap) transport via ABC system (periplasm) | L-alanine-D-glutamate-meso-2,6-diaminoheptanedioate [periplasm] + ATP [cytosol] + H2O [cytosol] → L-alanine-D-glutamate-meso-2,6-diaminoheptanedioate [cytosol] + ADP [cytosol] + H+ [cytosol] + Phosphate [cytosol] | several | - | - | -
UDP-N-acetylmuramate:L-alanyl-gamma-D-glutamyl-meso-diaminopimelate ligase | L-alanine-D-glutamate-meso-2,6-diaminoheptanedioate + ATP + UDP-N-acetylmuramate → ADP + H+ + Phosphate + UDP-N-acetylmuramoyl-L-alanyl-D-gamma-glutamyl-meso-2,6-diaminopimelate | cytosol | - | k141_63_7 | -
N-Acetyl-D-glucosamine(anhydrous)N-Acetylmuramyl-tetrapeptide amidase (periplasm) | N-Acetyl-D-glucosamine(anhydrous)N-Acetylmuramyl-tetrapeptide + H2O → L-alanine-D-glutamate-meso-2,6-diaminoheptanedioate-D-alanine + N-Acetyl-D-glucosamine(anhydrous)N-Acetylmuramic acid | periplasm | - | k141_4_37 | -
Tetrapeptide (LalaDgluMdapDala) transport via ABC system (periplasm) | L-alanine-D-glutamate-meso-2,6-diaminoheptanedioate-D-alanine [periplasm] + ATP [cytosol] + H2O [cytosol] → L-alanine-D-glutamate-meso-2,6-diaminoheptanedioate-D-alanine [cytosol] + ADP [cytosol] + H+ [cytosol] + Phosphate [cytosol] | several | - | - | -
Tetrapeptide L,D-carboxypeptidase | L-alanine-D-glutamate-meso-2,6-diaminoheptanedioate-D-alanine + H2O → L-alanine-D-glutamate-meso-2,6-diaminoheptanedioate + D-Alanine | cytosol | - | k141_51_112 | -
UDP-N-acetylmuramate:L-alanyl-gamma-D-glutamyl-meso-diaminopimelate-D-alanine ligase | L-alanine-D-glutamate-meso-2,6-diaminoheptanedioate-D-alanine + ATP + UDP-N-acetylmuramate → ADP + H+ + Phosphate + UDP-N-acetylmuramoyl-L-alanyl-D-gamma-glutamyl-meso-2,6-diaminopimelate-D-alanine | cytosol | - | k141_63_7 | -
UDP-N-acetylmuramoyl-L-alanyl-D-gamma-glutamyl-meso-2,6-diaminopimelate-D-alanine L,D-carboxypeptidase | H2O + UDP-N-acetylmuramoyl-L-alanyl-D-gamma-glutamyl-meso-2,6-diaminopimelate-D-alanine → D-Alanine + UDP-N-acetylmuramoyl-L-alanyl-D-gamma-glutamyl-meso-2,6-diaminopimelate | cytosol | - | k141_51_112 | -
GlcNAc-anhMurNAc tetrapeptide transport in via proton symport (periplasm) | N-Acetyl-D-glucosamine(anhydrous)N-Acetylmuramyl-tetrapeptide [periplasm] + H+ [periplasm] → N-Acetyl-D-glucosamine(anhydrous)N-Acetylmuramyl-tetrapeptide [cytosol] + H+ [cytosol] | several | - | - | -
N-Acetyl-D-glucosamine(anhydrous)N-Acetylmuramyl-tetrapeptide beta -1,4-N-acetylglucosaminidase | N-Acetyl-D-glucosamine(anhydrous)N-Acetylmuramyl-tetrapeptide + H2O → N-Acetyl-D-glucosamine + 1,6-anhydrous-N-Acetylmuramyl-tetrapeptide | cytosol | - | k141_10_26 | -
N-acetylglucosamine kinase | N-Acetyl-D-glucosamine + ATP → N-Acetyl-D-glucosamine 6-phosphate + ADP + H+ | cytosol | 2.7.1.59 | - | -
Anhydrous-N-Acetylmuramyl-tetrapeptide L,D-carboxypeptidase | 1,6-anhydrous-N-Acetylmuramyl-tetrapeptide + H2O → D-Alanine + 1,6-anhydrous-N-Acetylmuramyl-tripeptide | cytosol | - | k141_51_112 | -
Anhydrous-N-Acetylmuramyl-tripeptide amidase | 1,6-anhydrous-N-Acetylmuramyl-tripeptide + H2O → L-alanine-D-glutamate-meso-2,6-diaminoheptanedioate + 1,6-anhydrous-N-Acetylmuramate | cytosol | - | - | -
1,6-anhydrous-N-Acetylmuramate kinase | 1,6-anhydrous-N-Acetylmuramate + ATP + H2O → N-acetylmuramate 6-phosphate + ADP + H+ | cytosol | - | - | -
Murein D,D-endopeptidase (murein4px4px4p) (periplasm) | H2O + Three disacharide linked murein units (tetrapeptide crosslinked tetrapeptide (A2pm->D-ala) & tetrapeptide corsslinked tetrapeptide (A2pm->D-ala)) (middle of chain) → Three disacharide linked murein units (tetrapeptide crosslinked tetrapeptide (A2pm->D-ala), one uncrosslinked tetrapaptide) (middle of chain) | periplasm | - | k141_3_44 | -
Murein lytic transglycosylase (murein4px4p4p) (periplasm) | Three disacharide linked murein units (tetrapeptide crosslinked tetrapeptide (A2pm->D-ala), one uncrosslinked tetrapaptide) (middle of chain) → N-Acetyl-D-glucosamine(anhydrous)N-Acetylmuramyl-tetrapeptide + Two disacharide linked murein units, tetrapeptide corsslinked tetrapeptide (A2pm->D-ala) (middle of chain) | periplasm | - | k141_45_177 | -
Murein D,D-endopeptidase (murein4px4p) (periplasm) | H2O + Two disacharide linked murein units, tetrapeptide corsslinked tetrapeptide (A2pm->D-ala) (middle of chain) → Two linked disacharide tetrapeptide murein units (uncrosslinked, middle of chain) | periplasm | - | k141_3_44 | -
Murein lytic transglycosylase (murein4p4p) (periplasm) | Two linked disacharide tetrapeptide murein units (uncrosslinked, middle of chain) → 2 N-Acetyl-D-glucosamine(anhydrous)N-Acetylmuramyl-tetrapeptide | periplasm | - | k141_45_177 | -
Murein L,D-endopeptidase (murein3px3p) (periplasm) | H2O + Two disacharide linked murein units, tripeptide crosslinked tripeptide (A2pm->A2pm) (middle of chain) → Two linked disacharide tripeptide murein units (uncrosslinked, middle of chain) | periplasm | - | k141_50_99 or k141_71_166 or k141_73_134 | -
Murein lytic transglycosylase (murein3p3p) (periplasm) | Two linked disacharide tripeptide murein units (uncrosslinked, middle of chain) → 2 N-Acetyl-D-glucosamine(anhydrous)N-Acetylmuramyl-tripeptide | periplasm | - | k141_45_177 | -

Genes: k141_51_112, k141_4_37, k141_10_26, k141_73_13, k141_3_44, k141_50_99, k141_71_166, k141_73_134, k141_45_177, k141_63_7